AGORA2 Salmonella enterica subsp enterica serovar Enteritidis str CVM N202: Purine catabolism
Organism: Salmonella enterica subsp enterica serovar Enteritidis str CVM N202
13 reactions and 12 genes.

reaction | equation | compartment | EC | gene rule | PMID
5AIZCDC: 5aizc decarboxylase | 5-amino-1-(5-phospho-D-ribosyl)imidazole-4-carboxylate + proton → 5-amino-1-(5-phospho-D-ribosyl)imidazole + Carbon dioxide | cytosol | 4.1.1.21 | (SEEEN202_RS44935 and SEEEN202_RS44930) or SEEEN202_RS44930 or SEEEN202_RS44935 | -
ADA: Adenosine Deaminase | Adenosine + Water + proton → Inosine + Ammonium | cytosol | 3.5.4.4 | SEEEN202_RS26200 | -
PUNP5: Purine-Nucleoside Phosphorylase (Inosine) | Inosine + hydrogenphosphate ⇌ Hypoxanthine + alpha-D-Ribose 1-phosphate | cytosol | 2.4.2.1, 2.4.2.15 | SEEEN202_RS43525 or SEEEN202_RS24655 | -
PUNP6: Purine-Nucleoside Phosphorylase (Deoxyinosine) | Deoxyinosine + hydrogenphosphate ⇌ 2-Deoxy-D-ribose 1-phosphate + Hypoxanthine | cytosol | 2.4.2.1, 2.4.2.4 | SEEEN202_RS43525 or SEEEN202_RS24655 | -
PUNP2: Purine-Nucleoside Phosphorylase (Deoxyadenosine) | 2-deoxyadenosine + hydrogenphosphate ⇌ 2-Deoxy-D-ribose 1-phosphate + Adenine | cytosol | 2.4.2.1 | SEEEN202_RS43525 or SEEEN202_RS24655 | -
PUNP4: Purine-Nucleoside Phosphorylase (Deoxyguanosine) | Deoxyguanosine + hydrogenphosphate ⇌ 2-Deoxy-D-ribose 1-phosphate + Guanine | cytosol | 2.4.2.1, 2.4.2.4 | SEEEN202_RS43525 or SEEEN202_RS24655 | -
PUNP3: Purine-Nucleoside Phosphorylase (Guanosine) | Guanosine + hydrogenphosphate ⇌ Guanine + alpha-D-Ribose 1-phosphate | cytosol | 2.4.2.1, 2.4.2.15 | SEEEN202_RS43525 or SEEEN202_RS24655 | -
ADNUC: adenosine hydrolase | Adenosine + Water → Adenine + D-ribose | cytosol | 3.2.2.8 | SEEEN202_RS43140 | -
ALLTN: allantoinase | Allantoin + Water → allantoate + proton | cytosol | 3.5.2.5 | SEEEN202_RS44880 | -
NTD11: 5-Nucleotidase (IMP) | Water + IMP → Inosine + hydrogenphosphate | cytosol | 3.1.3.5, 3.1.3.99 | SEEEN202_RS43235 or SEEEN202_RS42830 | -
URDGLYCD: ureidoglycolate dehydrogenase | Nicotinamide adenine dinucleotide + (-)-Ureidoglycolate → proton + Nicotinamide adenine dinucleotide - reduced + Oxalureate | cytosol | 1.1.1.154 | SEEEN202_RS44905 | -
URDGLYCR: (S)-urdglyc[c]:nad[c]P+ oxidoreductase | Nicotinamide adenine dinucleotide phosphate + (-)-Ureidoglycolate ⇌ proton + Nicotinamide adenine dinucleotide phosphate - reduced + Oxalureate | cytosol | 1.1.1.154 | SEEEN202_RS44905 | -
XPPT: xanthine phosphoribosyltransferase | 5-Phospho-alpha-D-ribose 1-diphosphate + Xanthine → Diphosphate + Xanthosine 5-phosphate | cytosol | 2.4.2.22, 2.4.2.8 | SEEEN202_RS40425 or SEEEN202_RS37310 | -

Genes: SEEEN202_RS44935, SEEEN202_RS44930, SEEEN202_RS26200, SEEEN202_RS43140, SEEEN202_RS44880, SEEEN202_RS43235, SEEEN202_RS42830, SEEEN202_RS43525, SEEEN202_RS24655, SEEEN202_RS44905, SEEEN202_RS40425, SEEEN202_RS37310